# Metabolic pathways - Trachymyrmex cornetzi (part 7 of 7)
KEGG pathway tcz01100
Organism: Trachymyrmex cornetzi (Eukaryotes > Animals > Insects > Hymenoptera)
Projected from a reference pathway through KEGG orthologs, so not all of it need apply to this organism.
Only part of this genome's gene assignments is listed here.

## Further reactions
  CMP-N-trimethyl-2-aminoethylphosphonate <=> Diacylglyceryl-N-trimethyl-2-aminoethylphosphonate. CMP-N-trimethyl-2-aminoethylphosphonate + 1,2-Diacyl-sn-glycerol <=> CMP + Diacylglyceryl-N-trimethyl-2-aminoethylphosphonate (R04922, EC 2.7.8.2). Catalysed by choline/ethanolamine phosphotransferase: bbc.
  beta-D-Fructose 2,6-bisphosphate <=> beta-D-Fructose 6-phosphate. beta-D-Fructose 2,6-bisphosphate + H2O <=> beta-D-Fructose 6-phosphate + Orthophosphate (R02731, EC 3.1.3.46). Catalysed by 6-phosphofructo-2-kinase / fructose-2,6-biphosphatase 3: 108759171.
  beta-D-Fructose 6-phosphate <=> alpha-D-Glucose 6-phosphate. alpha-D-Glucose 6-phosphate <=> beta-D-Fructose 6-phosphate (R02740, EC 5.3.1.9). Catalysed by glucose-6-phosphate isomerase: Pgi.
  2-Deoxy-D-ribose 1-phosphate <=> 2-Deoxy-D-ribose 5-phosphate (R02749, EC 5.4.2.7). Catalysed by phosphoglucomutase / phosphopentomutase: Pgm2a.
  2-Deoxy-D-ribose 5-phosphate <=> D-Glyceraldehyde 3-phosphate. 2-Deoxy-D-ribose 5-phosphate <=> D-Glyceraldehyde 3-phosphate + Acetaldehyde (R01066, EC 4.1.2.4). Catalysed by deoxyribose-phosphate aldolase: Dera (108760323).
  2-Deoxy-D-ribose 5-phosphate <=> Deoxyribose. 2-Deoxy-D-ribose 5-phosphate + ADP <=> Deoxyribose + ATP (R02750, EC 2.7.1.15). Catalysed by ribokinase: 108763025.
  P1,P4-Bis(5'-xanthosyl) tetraphosphate <=> XTP. P1,P4-Bis(5'-xanthosyl) tetraphosphate + H2O <=> XTP + Xanthosine 5'-phosphate (R02805, EC 3.6.1.17). Catalysed by bis(5'-nucleosidyl)-tetraphosphatase: Apf.
  XTP <=> Xanthosine 5'-phosphate. XTP + H2O <=> Xanthosine 5'-phosphate + Diphosphate (R02720, EC 3.6.1.66). Catalysed by XTP/dITP diphosphohydrolase: 108758500.
  Pantetheine <=> Pantetheine 4'-phosphate. ATP + Pantetheine <=> ADP + Pantetheine 4'-phosphate (R02971, EC 2.7.1.33). Catalysed by type II pantothenate kinase: fbl.
  Leukotriene B4 <=> Leukotriene A4. Leukotriene A4 + H2O <=> Leukotriene B4 (R03057, EC 3.3.2.6). Catalysed by leukotriene-A4 hydrolase: 108767926.
  4-Trimethylammoniobutanal <=> 4-Trimethylammoniobutanoate. 4-Trimethylammoniobutanal + NAD+ + H2O <=> 4-Trimethylammoniobutanoate + NADH + H+ (R03283, EC 1.2.1.3). Catalysed by aldehyde dehydrogenase family 7 member A1: Aldh7A1.
  Pseudouridine <=> Pseudouridine 5'-phosphate. ATP + Pseudouridine <=> ADP + Pseudouridine 5'-phosphate (R03315, EC 2.7.1.83). Catalysed by pseudouridylate synthase / pseudouridine kinase: 108763073.
  Protein lysine <=> Procollagen 5-hydroxy-L-lysine. Protein lysine + 2-Oxoglutarate + Oxygen <=> Procollagen 5-hydroxy-L-lysine + Succinate + CO2 (R03376, EC 1.14.11.4). Catalysed by procollagen-lysine,2-oxoglutarate 5-dioxygenase, invertebrate: Plod (108761694).
  Procollagen 5-hydroxy-L-lysine <=> 5-(D-Galactosyloxy)-L-lysine-procollagen. UDP-alpha-D-galactose + Procollagen 5-hydroxy-L-lysine <=> UDP + 5-(D-Galactosyloxy)-L-lysine-procollagen (R03380, EC 2.4.1.50). Catalysed by collagen beta-1,O-galactosyltransferase: 108770866.
  L-Hydroxylysine <=> 5-Phosphooxy-L-lysine. GTP + L-Hydroxylysine <=> GDP + 5-Phosphooxy-L-lysine (R03378, EC 2.7.1.81). Catalysed by hydroxylysine kinase: 108768978.
  1-(1-Alkenyl)-sn-glycero-3-phosphoethanolamine <=> sn-Glycero-3-phosphoethanolamine. 1-(1-Alkenyl)-sn-glycero-3-phosphoethanolamine + H2O <=> Aldehyde + sn-Glycero-3-phosphoethanolamine (R03415, EC 3.3.2.2). Catalysed by alkenylglycerophosphocholine hydrolase: 108766269.
  1D-myo-Inositol 3,4,5,6-tetrakisphosphate <=> 1D-myo-Inositol 1,3,4,5,6-pentakisphosphate. ATP + 1D-myo-Inositol 3,4,5,6-tetrakisphosphate <=> ADP + 1D-myo-Inositol 1,3,4,5,6-pentakisphosphate (R03479, EC 2.7.1.134). Catalysed by inositol-1,3,4-trisphosphate 5/6-kinase / inositol-tetrakisphosphate 1-kinase: 108765242.
  Phylloquinone <=> Vitamin K1 epoxide. Phylloquinone + Oxidized dithiothreitol + H2O <=> Vitamin K1 epoxide + Dithiothreitol (R03511, EC 1.17.4.4). Catalysed by vitamin-K-epoxide reductase (warfarin-sensitive): Vkor (108758015).
  Vitamin K1 epoxide <=> Phylloquinol. Gla protein + Vitamin K1 epoxide + H2O <=> Gla protein precursor + Phylloquinol + CO2 + Oxygen (R05144, EC 4.1.1.90). Catalysed by vitamin K-dependent gamma-carboxylase: GC (108764828).
  2-Hydroxyglutarate <=> 2-Oxoglutarate. 2-Hydroxyglutarate + FAD <=> 2-Oxoglutarate + FADH2 (R03534, EC 1.1.99.2). Catalysed by 2-hydroxyglutarate dehydrogenase: L2HGDH (108758908).
  Carbamate <=> Carbamoyl phosphate. ATP + Carbamate <=> ADP + Carbamoyl phosphate (R01395, EC 6.3.5.5). Catalysed by carbamoyl-phosphate synthase / aspartate carbamoyltransferase / dihydroorotase: rudimentary.
  Selenophosphoric acid <=> L-Selenocysteinyl-tRNA(Sec). O-Phosphoseryl-tRNA(Sec) + Selenophosphoric acid + H2O <=> L-Selenocysteinyl-tRNA(Sec) + 2 Orthophosphate (R08224, EC 2.9.1.2). Catalysed by O-phospho-L-seryl-tRNASec:L-selenocysteinyl-tRNA synthase: SecS (108770597).
  Linoleate <=> Phosphatidylcholine. Phosphatidylcholine + H2O <=> 1-Acyl-sn-glycero-3-phosphocholine + Linoleate (R07064, EC 3.1.1.4). Catalysed by phospholipase B1, membrane-associated: 108759035; calcium-independent phospholipase A2: iPLA2-VIA.
  Glutaminyl-tRNA <=> L-Glutamine. ATP + L-Glutamine + tRNA(Gln) <=> AMP + Diphosphate + Glutaminyl-tRNA (R03652, EC 6.1.1.18). Catalysed by glutaminyl-tRNA synthetase: GlnRS (108757475).
  Tryparedoxin <=> Tryparedoxin disulfide. 2'-Deoxyribonucleoside diphosphate + Tryparedoxin disulfide + H2O <=> Ribonucleoside diphosphate + Tryparedoxin (R08363, EC 1.17.4.1). Catalysed by ribonucleoside-diphosphate reductase subunit M2: RnrS.
  Protein lysine <=> Protein N6-methyl-L-lysine. Protein lysine + S-Adenosyl-L-methionine <=> Protein N6-methyl-L-lysine + S-Adenosyl-L-homocysteine (R03875, EC 2.1.1.354, 2.1.1.355, 2.1.1.356, 2.1.1.357, 2.1.1.359, 2.1.1.360, 2.1.1.361, 2.1.1.367, 2.1.1.60). Catalysed by [histone H3]-lysine9 N-methyltransferase (ecotropic virus integration site 1 protein): 108759590; [histone H3]-lysine4 N-trimethyltransferase ASH1L: ash1 (108760541); [histone H3]-lysine4 N-trimethyltransferase MLL1: trx (108764384); [histone H3]-lysine4 N-trimethyltransferase MLL3: 108758475; [histone H3]-lysine4 N-trimethyltransferase MLL5: upSET (108757464); [histone H3]-lysine9 N-trimethyltransferase SUV39H: 108757853; [histone H3]-lysine9 N-trimethyltransferase EHMT: G9a (108771145); [histone H3]-lysine4 N-trimethyltransferase SETD1: Set1 (108765124); [histone H3]-lysine36 N-trimethyltransferase: Set2 (108768702); [histone H3]-lysine36 N-dimethyltransferase NSD2: NSD (108761443); [histone H3]-lysine4/36 N-trimethyltransferase SMYD: Smyd3 (108762660); [histone H3]-lysine79 N-trimethyltransferase: gpp (108768256); [histone H4]-lysine20 N-methyltransferase SETD8: Set8 (108768764); [histone H3]-lysine27 N-trimethyltransferase EZH2: E(z) (108768549); calmodulin-lysine N-methyltransferase: 108762249.
  Protein N6-methyl-L-lysine <=> Protein N6,N6-dimethyl-L-lysine. S-Adenosyl-L-methionine + Protein N6-methyl-L-lysine <=> S-Adenosyl-L-homocysteine + Protein N6,N6-dimethyl-L-lysine (R04866, EC 2.1.1.354, 2.1.1.355, 2.1.1.356, 2.1.1.357, 2.1.1.359, 2.1.1.360, 2.1.1.362, 2.1.1.60). Catalysed by [histone H3]-lysine4 N-trimethyltransferase ASH1L: ash1; [histone H3]-lysine4 N-trimethyltransferase MLL1: trx; [histone H3]-lysine4 N-trimethyltransferase MLL3: 108758475; [histone H3]-lysine4 N-trimethyltransferase MLL5: upSET; [histone H3]-lysine9 N-trimethyltransferase SUV39H: 108757853; [histone H3]-lysine9 N-trimethyltransferase EHMT: G9a; [histone H3]-lysine4 N-trimethyltransferase SETD1: Set1; [histone H3]-lysine36 N-trimethyltransferase: Set2; [histone H3]-lysine36 N-dimethyltransferase NSD2: NSD; [histone H3]-lysine4/36 N-trimethyltransferase SMYD: Smyd3; [histone H3]-lysine79 N-trimethyltransferase: gpp; [histone H4]-N-methyl-L-lysine20 N-methyltransferase: Hmt4-20 (108762953); [histone H3]-lysine27 N-trimethyltransferase EZH2: E(z); calmodulin-lysine N-methyltransferase: 108762249.
  Protein N6,N6-dimethyl-L-lysine <=> Protein N6,N6,N6-trimethyl-L-lysine. S-Adenosyl-L-methionine + Protein N6,N6-dimethyl-L-lysine <=> S-Adenosyl-L-homocysteine + Protein N6,N6,N6-trimethyl-L-lysine (R04867, EC 2.1.1.354, 2.1.1.355, 2.1.1.356, 2.1.1.359, 2.1.1.360, 2.1.1.366, 2.1.1.60). Catalysed by [histone H3]-lysine4 N-trimethyltransferase ASH1L: ash1; [histone H3]-lysine4 N-trimethyltransferase MLL1: trx; [histone H3]-lysine4 N-trimethyltransferase MLL3: 108758475; [histone H3]-lysine4 N-trimethyltransferase MLL5: upSET; [histone H3]-lysine9 N-trimethyltransferase SUV39H: 108757853; [histone H3]-lysine9 N-trimethyltransferase EHMT: G9a; [histone H3]-N6,N6-dimethyl-lysine9 N-methyltransferase: egg (108766551); [histone H3]-lysine4 N-trimethyltransferase SETD1: Set1; [histone H3]-lysine36 N-trimethyltransferase: Set2; [histone H3]-lysine36 N-dimethyltransferase NSD2: NSD; [histone H3]-lysine4/36 N-trimethyltransferase SMYD: Smyd3; [histone H3]-lysine79 N-trimethyltransferase: gpp; [histone H3]-lysine27 N-trimethyltransferase EZH2: E(z); calmodulin-lysine N-methyltransferase: 108762249.
  Glutaminyl-tRNA <=> L-Glutamyl-tRNA(Gln). Glutaminyl-tRNA + L-Glutamate + Orthophosphate + ADP <=> L-Glutamyl-tRNA(Gln) + L-Glutamine + ATP + H2O (R03905, EC 6.3.5.7). Catalysed by aspartyl-tRNA(Asn)/glutamyl-tRNA(Gln) amidotransferase subunit B: GatB (108766965); aspartyl-tRNA(Asn)/glutamyl-tRNA(Gln) amidotransferase subunit C: GatC (108757886).
  3-Hydroxyisovaleryl-CoA <=> 3-Methylcrotonyl-CoA. 3-Hydroxyisovaleryl-CoA <=> 3-Methylcrotonyl-CoA + H2O (R04137, EC 4.2.1.17). Catalysed by enoyl-CoA hydratase: Echs1; enoyl-CoA hydratase / long-chain 3-hydroxyacyl-CoA dehydrogenase: Mtpalpha.
  Globoside <=> alpha-D-Galactosyl-(1->4)-beta-D-galactosyl-(1->4)-beta-D-glucosyl-(1<->1)-ceramide. alpha-D-Galactosyl-(1->4)-beta-D-galactosyl-(1->4)-beta-D-glucosyl-(1<->1)-ceramide + N-Acetyl-D-galactosamine <=> Globoside + H2O (R04184, EC 3.2.1.52). Catalysed by hexosaminidase: Hexo1.
  (2S,3S)-3-Hydroxy-2-methylbutanoyl-CoA <=> 2-Methylacetoacetyl-CoA. (2S,3S)-3-Hydroxy-2-methylbutanoyl-CoA + NAD+ <=> 2-Methylacetoacetyl-CoA + NADH + H+ (R04203, EC 1.1.1.178, 1.1.1.35). Catalysed by 3-hydroxyacyl-CoA dehydrogenase / 3-hydroxy-2-methylbutyryl-CoA dehydrogenase: scu (108763512).
  (2S,3S)-3-Hydroxy-2-methylbutanoyl-CoA <=> 2-Methylbut-2-enoyl-CoA. (2S,3S)-3-Hydroxy-2-methylbutanoyl-CoA <=> 2-Methylbut-2-enoyl-CoA + H2O (R04204, EC 4.2.1.17). Catalysed by enoyl-CoA hydratase: Echs1; enoyl-CoA hydratase / long-chain 3-hydroxyacyl-CoA dehydrogenase: Mtpalpha.
  2-Methylbut-2-enoyl-CoA <=> (S)-2-Methylbutanoyl-CoA. (S)-2-Methylbutanoyl-CoA + Acceptor <=> 2-Methylbut-2-enoyl-CoA + Reduced acceptor (R03172, EC 1.3.8.1, 1.3.8.5, 1.3.8.7). Catalysed by butyryl-CoA dehydrogenase: Arc42; acyl-CoA dehydrogenase: Mcad; short-chain 2-methylacyl-CoA dehydrogenase: 108764798.
  2-Aminoethylphosphonate <=> CMP-2-aminoethylphosphonate. CTP + 2-Aminoethylphosphonate <=> Diphosphate + CMP-2-aminoethylphosphonate (R04247, EC 2.7.7.14). Catalysed by ethanolamine-phosphate cytidylyltransferase: Pect.
  CMP-2-aminoethylphosphonate <=> Diacylglyceryl-2-aminoethylphosphonate. CMP-2-aminoethylphosphonate + 1,2-Diacyl-sn-glycerol <=> CMP + Diacylglyceryl-2-aminoethylphosphonate (R04920, EC 2.7.8.1). Catalysed by ethanolaminephosphotransferase: 108762069; choline/ethanolamine phosphotransferase: bbc.
  O-1-Alk-1-enyl-2-acyl-sn-glycero-3-phosphoethanolamine <=> 1-Alkyl-2-acylglycerophosphoethanolamine. 1-Alkyl-2-acylglycerophosphoethanolamine + 2 Ferrocytochrome b5 + Oxygen + 2 H+ <=> O-1-Alk-1-enyl-2-acyl-sn-glycero-3-phosphoethanolamine + 2 Ferricytochrome b5 + 2 H2O (R04571, EC 1.14.19.77). Catalysed by plasmanylethanolamine desaturase: Kua (108766291).
  O-1-Alk-1-enyl-2-acyl-sn-glycero-3-phosphoethanolamine <=> 1-Alkenyl-2-acylglycerol. O-1-Alk-1-enyl-2-acyl-sn-glycero-3-phosphoethanolamine + CMP <=> 1-Alkenyl-2-acylglycerol + CDP-ethanolamine (R07384, EC 2.7.8.1). Catalysed by ethanolaminephosphotransferase: 108762069; choline/ethanolamine phosphotransferase: bbc.
  O-1-Alk-1-enyl-2-acyl-sn-glycero-3-phosphoethanolamine <=> 2-Acyl-1-(1-alkenyl)-sn-glycero-3-phosphate. O-1-Alk-1-enyl-2-acyl-sn-glycero-3-phosphoethanolamine + H2O <=> 2-Acyl-1-(1-alkenyl)-sn-glycero-3-phosphate + Ethanolamine (R07385, EC 3.1.4.4). Catalysed by phospholipase D1/2: Pld; phospholipase D3/4: 108768030.
  Phosphatidylinositol-3,4,5-trisphosphate <=> 1-Phosphatidyl-D-myo-inositol 4,5-bisphosphate. Phosphatidylinositol-3,4,5-trisphosphate + H2O <=> 1-Phosphatidyl-D-myo-inositol 4,5-bisphosphate + Orthophosphate (R04513, EC 3.1.3.67). Catalysed by phosphatidylinositol-3,4,5-trisphosphate 3-phosphatase and dual-specificity protein phosphatase PTEN: Pten.
  Phosphatidylinositol-3,4,5-trisphosphate <=> 1-Phosphatidyl-D-myo-inositol 4,5-bisphosphate. ATP + 1-Phosphatidyl-D-myo-inositol 4,5-bisphosphate <=> ADP + Phosphatidylinositol-3,4,5-trisphosphate (R04545, EC 2.7.1.153). Catalysed by phosphatidylinositol-4,5-bisphosphate 3-kinase catalytic subunit alpha/beta/delta: Pi3K92E (108761643).
  D-Galactosyl-N-acetyl-D-galactosaminyl-(N-acetylneuraminyl)-D-galactosyl-D-glucosylceramide <=> N-Acetyl-D-galactosaminyl-(N-acetylneuraminyl)-D-galactosyl-D-glucosylceramide. D-Galactosyl-N-acetyl-D-galactosaminyl-(N-acetylneuraminyl)-D-galactosyl-D-glucosylceramide + H2O <=> N-Acetyl-D-galactosaminyl-(N-acetylneuraminyl)-D-galactosyl-D-glucosylceramide + D-Galactose (R04633, EC 3.2.1.23). Catalysed by beta-galactosidase: 108767583.
  N-Acetyl-D-galactosaminyl-(N-acetylneuraminyl)-D-galactosyl-D-glucosylceramide <=> GM3. N-Acetyl-D-galactosaminyl-(N-acetylneuraminyl)-D-galactosyl-D-glucosylceramide + H2O <=> GM3 + N-Acetyl-D-galactosamine (R04586, EC 3.2.1.52). Catalysed by hexosaminidase: Hexo1.
  5-Hydroxyindoleacetaldehyde <=> 5-Hydroxyindoleacetate. 5-Hydroxyindoleacetaldehyde + NAD+ + H2O <=> 5-Hydroxyindoleacetate + H+ + NADH (R04903, EC 1.2.1.3). Catalysed by aldehyde dehydrogenase family 7 member A1: Aldh7A1.
  Se-Methyl-L-selenocysteine <=> Methaneselenol. Se-Methyl-L-selenocysteine + H2O <=> Pyruvate + Ammonia + Methaneselenol (R09366, EC 4.4.1.1, 4.4.1.13). Catalysed by kynurenine---oxoglutarate transaminase / cysteine-S-conjugate beta-lyase / glutamine---phenylpyruvate transaminase: Kyat; cystathionine gamma-lyase: 108768818.
  L-Selenocystathionine <=> Selenohomocysteine. L-Selenocystathionine + H2O <=> Selenohomocysteine + Ammonia + Pyruvate (R04941, EC 4.4.1.13). Catalysed by kynurenine---oxoglutarate transaminase / cysteine-S-conjugate beta-lyase / glutamine---phenylpyruvate transaminase: Kyat.
  L-Selenomethionine <=> Methaneselenol. L-Selenomethionine + H2O <=> Methaneselenol + Ammonia + 2-Oxobutanoate (R04770, EC 4.4.1.1). Catalysed by cystathionine gamma-lyase: 108768818.
  D-Urobilinogen <=> Bilirubin beta-diglucuronide. Bilirubin beta-diglucuronide + 2 H2O + 3 Reduced acceptor <=> D-Urobilinogen + 2 D-Glucuronate + 3 Acceptor (R04979, EC 3.2.1.31). Catalysed by beta-glucuronidase: 108759951.
  GA1 <=> GA2. GA1 + H2O <=> GA2 + D-Galactose (R05112, EC 3.2.1.23). Catalysed by beta-galactosidase: 108767583.
  GA2 <=> Lactosylceramide. GA2 + H2O <=> Lactosylceramide + N-Acetyl-D-galactosamine (R03492, EC 3.2.1.52). Catalysed by hexosaminidase: Hexo1.
  trans-3-Chloroallyl aldehyde <=> trans-3-Chloro-2-propene-1-ol. trans-3-Chloro-2-propene-1-ol + NAD+ <=> trans-3-Chloroallyl aldehyde + NADH + H+ (R05233, EC 1.1.1.1). Catalysed by S-(hydroxymethyl)glutathione dehydrogenase / alcohol dehydrogenase: Fdh.
  cis-3-Chloroallyl aldehyde <=> cis-3-Chloro-2-propene-1-ol. cis-3-Chloro-2-propene-1-ol + NAD+ <=> cis-3-Chloroallyl aldehyde + NADH + H+ (R05234, EC 1.1.1.1). Catalysed by S-(hydroxymethyl)glutathione dehydrogenase / alcohol dehydrogenase: Fdh.
  1-Phosphatidyl-1D-myo-inositol 3,5-bisphosphate <=> 1-Phosphatidyl-1D-myo-inositol 3-phosphate. ATP + 1-Phosphatidyl-1D-myo-inositol 3-phosphate <=> ADP + 1-Phosphatidyl-1D-myo-inositol 3,5-bisphosphate (R05802, EC 2.7.1.150). Catalysed by 1-phosphatidylinositol-3-phosphate 5-kinase: fab1 (108769078).
  Forssman antigen <=> Globoside. H2O + Forssman antigen <=> N-Acetyl-D-galactosamine + Globoside (R05966, EC 3.2.1.49). Catalysed by alpha-N-acetylgalactosaminidase: 108765470.
  Globo-H <=> Galactosylgloboside. GDP-L-fucose + Galactosylgloboside <=> GDP + Globo-H (R05968, EC 2.4.1.69). Catalysed by galactoside 2-L-fucosyltransferase 1/2: 108759561.
  L-Allothreonine <=> Glycine. L-Allothreonine <=> Glycine + Acetaldehyde (R06171, EC 4.1.2.48). Catalysed by threonine aldolase: 108766299.
  Gal-TypeIIA glycolipid <=> Type IIIH glycolipid. GDP-L-fucose + Gal-TypeIIA glycolipid <=> GDP + Type IIIH glycolipid (R06031, EC 2.4.1.69). Catalysed by galactoside 2-L-fucosyltransferase 1/2: 108759561.
  1-(1-Alkenyl)-sn-glycero-3-phosphoethanolamine <=> O-1-Alk-1-enyl-2-acyl-sn-glycero-3-phosphoethanolamine. O-1-Alk-1-enyl-2-acyl-sn-glycero-3-phosphoethanolamine + H2O <=> 1-(1-Alkenyl)-sn-glycero-3-phosphoethanolamine + Carboxylate (R07379, EC 3.1.1.4). Catalysed by phospholipase B1, membrane-associated: 108759035; calcium-independent phospholipase A2: iPLA2-VIA.
  1-(1-Alkenyl)-sn-glycero-3-phosphoethanolamine <=> 1-(1-Alkenyl)-sn-glycero-3-phosphate. 1-(1-Alkenyl)-sn-glycero-3-phosphoethanolamine + H2O <=> 1-(1-Alkenyl)-sn-glycero-3-phosphate + Ethanolamine (R07388, EC 3.1.4.39). Catalysed by lysophospholipase D: 108767254.
  9-cis-Retinol <=> 9-cis-Retinal. 9-cis-Retinol + NADP+ <=> 9-cis-Retinal + NADPH + H+ (R08383, EC 1.1.1.-). Catalysed by dehydrogenase/reductase SDR family member 4: Dhrs4.
  N-Acetyl-D-galactosamine <=> N-Acetyl-alpha-D-galactosamine 1-phosphate. N-Acetyl-D-galactosamine + ATP <=> N-Acetyl-alpha-D-galactosamine 1-phosphate + ADP (R08967, EC 2.7.1.157). Catalysed by N-acetylgalactosamine kinase: Galk (108766963).
  Phosphatidylinositol-3,4,5-trisphosphate <=> 1-Phosphatidyl-1D-myo-inositol 3,4-bisphosphate. Phosphatidylinositol-3,4,5-trisphosphate + H2O <=> 1-Phosphatidyl-1D-myo-inositol 3,4-bisphosphate + Orthophosphate (R09827, EC 3.1.3.36). Catalysed by inositol polyphosphate 5-phosphatase INPP5B/F: Ocrl; inositol polyphosphate 5-phosphatase INPP5E: INPP5E; synaptojanin: Synj.
  2,3-Epoxymenaquinone <=> Menaquinol. 2,3-Epoxymenaquinone + Gla protein + H2O <=> Menaquinol + Gla protein precursor + CO2 + Oxygen (R09991, EC 4.1.1.90). Catalysed by vitamin K-dependent gamma-carboxylase: GC.
  2,3-Epoxymenaquinone <=> Menaquinone. 2,3-Epoxymenaquinone + Dithiothreitol <=> Menaquinone + Oxidized dithiothreitol + H2O (R09992, EC 1.17.4.4). Catalysed by vitamin-K-epoxide reductase (warfarin-sensitive): Vkor.
  Very-long-chain (3R)-3-hydroxyacyl-CoA <=> Very-long-chain 3-oxoacyl-CoA. Very-long-chain (3R)-3-hydroxyacyl-CoA + NADP+ <=> Very-long-chain 3-oxoacyl-CoA + NADPH + H+ (R10826, EC 1.1.1.330). Catalysed by 17beta-estradiol 17-dehydrogenase / very-long-chain 3-oxoacyl-CoA reductase: 108761944.
  1-Phosphatidyl-1D-myo-inositol 3,5-bisphosphate <=> 1-Phosphatidyl-1D-myo-inositol 5-phosphate. 1-Phosphatidyl-1D-myo-inositol 3,5-bisphosphate + H2O <=> 1-Phosphatidyl-1D-myo-inositol 5-phosphate + Orthophosphate (R10928, EC 3.1.3.95). Catalysed by myotubularin-related protein 1/2: mtm (108767331); myotubularin-related protein 3/4: 108768016; myotubularin-related protein 6/7/8: Mtmr6 (108761933); myotubularin-related protein 14: EDTP (108762368).
  1-Phosphatidyl-1D-myo-inositol 5-phosphate <=> 1-Phosphatidyl-D-myo-inositol 4,5-bisphosphate. ATP + 1-Phosphatidyl-1D-myo-inositol 5-phosphate <=> ADP + 1-Phosphatidyl-D-myo-inositol 4,5-bisphosphate (R05803, EC 2.7.1.149). Catalysed by 1-phosphatidylinositol-5-phosphate 4-kinase: PIP4K (108766604).
  (S)-2-Aminobutanoate <=> 2-Oxobutanoate. (S)-2-Aminobutanoate + 2-Oxoglutarate <=> 2-Oxobutanoate + L-Glutamate (R10991, EC 2.6.1.42). Catalysed by branched-chain amino acid aminotransferase: Bcat.
  (S)-2-Aminobutanoate <=> gamma-L-Glutamyl-L-2-aminobutyrate. ATP + L-Glutamate + (S)-2-Aminobutanoate <=> ADP + Orthophosphate + gamma-L-Glutamyl-L-2-aminobutyrate (R10993, EC 6.3.2.2). Catalysed by glutamate---cysteine ligase catalytic subunit: Gclc; glutamate---cysteine ligase regulatory subunit: Gclm.
  gamma-L-Glutamyl-L-2-aminobutyrate <=> Ophthalmate. ATP + gamma-L-Glutamyl-L-2-aminobutyrate + Glycine <=> ADP + Orthophosphate + Ophthalmate (R10994, EC 6.3.2.3). Catalysed by glutathione synthase: 108758705.
  1-Phosphatidyl-1D-myo-inositol 3,5-bisphosphate <=> 1-Phosphatidyl-1D-myo-inositol 3-phosphate. 1-Phosphatidyl-1D-myo-inositol 3,5-bisphosphate + H2O <=> 1-Phosphatidyl-1D-myo-inositol 3-phosphate + Orthophosphate (R12124, EC 3.1.3.-). Catalysed by phosphatidylinositol 3,5-bisphosphate 5-phosphatase: FIG4 (108767985).
  Polyprenol <=> Dolichol. Dolichol + NADP+ <=> Polyprenol + NADPH + H+ (R12299, EC 1.3.1.94). Catalysed by 3-oxo-5-alpha-steroid 4-dehydrogenase 3 / polyprenol reductase: 108761136.
  Dolichol <=> Dolichyl phosphate. CTP + Dolichol <=> CDP + Dolichyl phosphate (R01018, EC 2.7.1.108). Catalysed by dolichol kinase: Dolk (108769988).
  Dolichal <=> ditrans,polycis-Polyprenal. Dolichal + NADP+ <=> ditrans,polycis-Polyprenal + NADPH + H+ (R13444, EC 1.3.1.94). Catalysed by 3-oxo-5-alpha-steroid 4-dehydrogenase 3 / polyprenol reductase: 108761136.
  C22972 <=> C22966 + Hexadecanoic acid. C22972 + H2O <=> C22966 + Hexadecanoic acid (R12687, EC 3.-.-.-). Catalysed by GPI inositol-deacylase: PGAP1.
  Acyl-[acyl-carrier protein] + Malonyl-[acyl-carrier protein] <=> 3-Oxoacyl-[acyl-carrier protein] + CO2 + Acyl-carrier protein (R02768, EC 2.3.1.179). Catalysed by 3-oxoacyl-[acyl-carrier-protein] synthase II: 108760418.

## Other genes on the map
  UQCR-C2 (108765760): ubiquinol-cytochrome c reductase core subunit 2 [K00415]
  UQCR-11 (108765098): ubiquinol-cytochrome c reductase subunit 6 [K00416]
  UQCR-Q (108761049): cytochrome b-c1 complex subunit 8-like [K00418]
  UQCR-6.4 (108766799): ubiquinol-cytochrome c reductase subunit 10 [K00420]
  Hsepi (108767852): heparosan-N-sulfate-glucuronate 5-epimerase [K01793; EC 5.1.3.17]
  ATPsynB (108760675): F-type H+-transporting ATPase subunit b [K02127]
  ATPsynC (108765293): F-type H+-transporting ATPase subunit c [K02128]
  ATPsynE (108769942): F-type H+-transporting ATPase subunit e [K02129]
  ATPsynF (108765398): F-type H+-transporting ATPase subunit f [K02130]
  blw (108763726): F-type H+-transporting ATPase subunit alpha [K02132]
  ATPsynbeta (108757589): F-type H+-transporting ATPase subunit beta [K02133; EC 7.1.2.2]
  ATPsyndelta (108760244): F-type H+-transporting ATPase subunit delta [K02134]
  108759772: F-type H+-transporting ATPase subunit epsilon [K02135]
  ATPsyngamma (108757907): F-type H+-transporting ATPase subunit gamma [K02136]
  ATPsynO (108765126): F-type H+-transporting ATPase subunit O [K02137]
  108760540: F-type H+-transporting ATPase subunit d [K02138]
  108758791: F-type H+-transporting ATPase subunit g [K02140]
  VhaSFD (108760022): V-type H+-transporting ATPase subunit H [K02144]
  108769504: V-type H+-transporting ATPase subunit A [K02145; EC 7.1.2.2]
  VhaAC39-1 (108761188): V-type H+-transporting ATPase subunit d [K02146]
  Vha55 (108765749): V-type H+-transporting ATPase subunit B [K02147]
  Vha44 (108767998): V-type H+-transporting ATPase subunit C [K02148]
  Vha26 (108766564): V-type H+-transporting ATPase subunit E [K02150]
  Vha14-1 (108757493): V-type H+-transporting ATPase subunit F [K02151]
  Vha13 (108769160): V-type H+-transporting ATPase subunit G [K02152]
  108761357: V-type H+-transporting ATPase subunit e [K02153]
  Vha16 (108769425): V-type H+-transporting ATPase 16kDa proteolipid subunit [K02155]
  Cox11 (108761469): cytochrome c oxidase assembly protein subunit 11 [K02258]
  Cox17 (108765927): cytochrome c oxidase assembly protein subunit 17 [K02260]
  108767323: cytochrome c oxidase subunit 4 [K02263]
  COX5A (108759995): cytochrome c oxidase subunit 5a [K02264]
  108768862: cytochrome c oxidase subunit 5b [K02265]
  108768009: cytochrome c oxidase subunit 6a [K02266]
  cype (108758806): cytochrome c oxidase subunit 6c [K02268]
  108766180: cytochrome c oxidase subunit 7a [K02270]
  COX7C (108764247): cytochrome c oxidase subunit 7c [K02272]
  sfl (108763828): heparan sulfate N-deacetylase/N-sulfotransferase NDST2 [K02577; EC 3.5.1.-, 2.8.2.8]
  108765662: MFS transporter, PAT family, solute carrier family 33 (acetyl-CoA transportor), member 1 [K03372; EC 2.3.1.-]
  108758011: V-type H+-transporting ATPase 21kDa proteolipid subunit [K03661]
  108758424: V-type H+-transporting ATPase S1 subunit [K03662]
  ND-18 (108767452): NADH dehydrogenase (ubiquinone) Fe-S protein 4 [K03937]
  ND-15 (108757681): NADH dehydrogenase (ubiquinone) Fe-S protein 5 [K03938]
  ND-13A (108758742): NADH dehydrogenase (ubiquinone) Fe-S protein 6 [K03939]
  108763736: NADH dehydrogenase (ubiquinone) 1 alpha subcomplex subunit 1 [K03945]
  ND-B8 (108760264): NADH dehydrogenase (ubiquinone) 1 alpha subcomplex subunit 2 [K03946]
  ND-MLRQ (108763516): NADH dehydrogenase (ubiquinone) 1 alpha subcomplex subunit 4 [K03948]
  ND-13B (108757690): NADH dehydrogenase (ubiquinone) 1 alpha subcomplex subunit 5 [K03949]
  ND-B14 (108764455): NADH dehydrogenase (ubiquinone) 1 alpha subcomplex subunit 6 [K03950]
  108769187: NADH dehydrogenase (ubiquinone) 1 alpha subcomplex subunit 7 [K03951]
  ND-19 (108763658): NADH dehydrogenase (ubiquinone) 1 alpha subcomplex subunit 8 [K03952]
  ND-39 (108761863): NADH dehydrogenase (ubiquinone) 1 alpha subcomplex subunit 9 [K03953]
  ND-42 (108766553): NADH dehydrogenase (ubiquinone) 1 alpha subcomplex subunit 10 [K03954]
  ND-ACP (108758843): NADH dehydrogenase (ubiquinone) 1 alpha/beta subcomplex 1, acyl-carrier protein [K03955]
  108769241: NADH dehydrogenase (ubiquinone) 1 alpha subcomplex subunit 11 [K03956]
  108770888: NADH dehydrogenase (ubiquinone) 1 beta subcomplex subunit 1 [K03957]
  Ndufb2 (108766347): NADH dehydrogenase (ubiquinone) 1 beta subcomplex subunit 2 [K03958]
  ND-B12 (108764928): NADH dehydrogenase (ubiquinone) 1 beta subcomplex subunit 3 [K03959]
  ND-B15 (108764603): NADH dehydrogenase (ubiquinone) 1 beta subcomplex subunit 4 [K03960]
  ND-SGDH (108765912): NADH dehydrogenase (ubiquinone) 1 beta subcomplex subunit 5 [K03961]
  ND-B18 (108758346): NADH dehydrogenase (ubiquinone) 1 beta subcomplex subunit 7 [K03963]
  ND-ASHI (108767278): NADH dehydrogenase (ubiquinone) 1 beta subcomplex subunit 8 [K03964]
  ND-B22 (108762934): NADH dehydrogenase (ubiquinone) 1 beta subcomplex subunit 9 [K03965]
  ND-PDSW (108766565): NADH dehydrogenase (ubiquinone) 1 beta subcomplex subunit 10 [K03966]
  ND-B14.5B (108764108): NADH dehydrogenase (ubiquinone) 1 subunit C2 [K03968]
  GAA1 (108758612): GPI-anchor transamidase subunit GAA1 [K05289]
  108759458: GPI-anchor transamidase subunit K [K05290]
  PIG-S (108767721): GPI-anchor transamidase subunit S [K05291]
  PIG-T (108758521): GPI-anchor transamidase subunit T [K05292]
  PIG-U (108766177): GPI-anchor transamidase subunit U [K05293]
  NP15.6 (108763921): NADH dehydrogenase (ubiquinone) 1 beta subcomplex subunit 11 [K11351]
  ND-B17.2 (108760198): NADH dehydrogenase (ubiquinone) 1 alpha subcomplex subunit 12 [K11352]
  ND-B16.6 (108760703): NADH dehydrogenase (ubiquinone) 1 alpha subcomplex subunit 13 [K11353]
  Pfrx (108763345): 6-phosphofructo-2-kinase / fructose-2,6-biphosphatase 2 [K19029; EC 2.7.1.105, 3.1.3.46]
  108765462: aromatic-L-amino-acid decarboxylase-like isoform X1 [K22329; EC 4.1.1.25]

## Modules complete in this genome
  Serine biosynthesis, glycerate-3P => serine (M00020)
  GABA (gamma-Aminobutyrate) shunt (M00027)
  C10-C20 isoprenoid biosynthesis, non-plant eukaryotes (M00367)
  Pyrimidine degradation, uracil => beta-alanine, thymine => 3-aminoisobutanoate (M00046)
  De novo purine biosynthesis, PRPP + glutamine => IMP (M00048)
  Adenine ribonucleotide biosynthesis, IMP => ADP,ATP (M00049)
  Inositol phosphate metabolism, PI=> PIP2 => Ins(1,4,5)P3 => Ins(1,3,4,5)P4 (M00130)
  Inositol phosphate metabolism, Ins(1,3,4)P3 => phytate (M00132)
  Polyamine biosynthesis, arginine => ornithine => putrescine (M00134)
  Leucine degradation, leucine => acetoacetate + acetyl-CoA (M00036)
  Glycosaminoglycan biosynthesis, heparan sulfate backbone (M00059)
  Cysteine biosynthesis, homocysteine + serine => cysteine (M00338)
  NADH dehydrogenase (ubiquinone) Fe-S protein/flavoprotein complex, mitochondria (M00143)
  Citrate cycle, first carbon oxidation, oxaloacetate => 2-oxoglutarate (M00010)
  Citrate cycle, second carbon oxidation, 2-oxoglutarate => oxaloacetate (M00011)
  Glycolysis, core module involving three-carbon compounds (M00002)
  Gluconeogenesis, oxaloacetate => fructose-6P (M00003)
  Pentose phosphate pathway (Pentose phosphate cycle) (M00004)
  PRPP biosynthesis, ribose-5P => PRPP (M00005)
  Pentose phosphate pathway, oxidative phase, glucose-6P => ribulose-5P (M00006)
  Glycolysis (Embden-Meyerhof pathway), glucose => pyruvate (M00001)
  Glutathione biosynthesis, glutamate => glutathione (M00118)
  Pentose phosphate pathway, non-oxidative phase, fructose-6P => ribose-5P (M00007)
  Malonate semialdehyde pathway, propanoyl-CoA => acetyl-CoA (M00013)
  Glucuronate pathway (uronate pathway) (M00014)
  Proline biosynthesis, glutamate => proline (M00015)
  Coenzyme A biosynthesis, pantothenate => CoA (M00120)
  C5 isoprenoid biosynthesis, mevalonate pathway (M00095)
  Acylglycerol degradation (M00098)
  Sphingosine biosynthesis (M00099)
  Sphingosine degradation (M00100)
  UDP-Glc biosynthesis, Glc => UDP-Glc (M00549)
  Glycine cleavage system (M00621)
  Galactose degradation, Leloir pathway, galactose => alpha-D-glucose-1P (M00632)
  UDP-Gal biosynthesis, Gal => UDP-Gal (M00554)
  N-glycosylation by oligosaccharyltransferase (M00072)
  N-glycan precursor trimming (M00073)
  V-type ATPase, eukaryotes (M00160)
  Fatty acid biosynthesis, initiation (M00082)
  Fatty acid biosynthesis, elongation (M00083)
  Fatty acid elongation in mitochondria (M00085)
  beta-Oxidation (M00087)
  Triacylglycerol biosynthesis (M00089)
  Phosphatidylcholine (PC) biosynthesis, choline => PC (M00090)
  Phosphatidylethanolamine (PE) biosynthesis, ethanolamine => PE (M00092)
  Ceramide biosynthesis (M00094)
  Heme biosynthesis, animals and fungi, glycine => heme (M00868)
  Tetrahydrobiopterin biosynthesis, GTP => BH4 (M00842)
  Glycogen degradation, glycogen => glucose-6P (M00855)
  Glycogen biosynthesis, glucose-1P => glycogen/starch (M00854)
  Lipoic acid biosynthesis, eukaryotes, octanoyl-ACP => dihydrolipoyl-H (M00882)
  Lipoic acid biosynthesis, animals and bacteria, octanoyl-ACP => dihydrolipoyl-H => dihydrolipoyl-E2 (M00883)
  UDP-GlcNAc biosynthesis, eukaryotes, Fru-6P => UDP-GlcNAc (M00892)
  Proline metabolism (M00972)
  Guanine ribonucleotide degradation, GMP => Urate (M00959)
  Adenine ribonucleotide degradation, AMP => Urate (M00958)
  GDP-L-Fuc biosynthesis, GDP-Man => GDP-L-Fuc (M01016)
  UDP-GlcNAc biosynthesis, GlcNAc => UDP-GlcNAc (M01003)
  GDP-Man biosynthesis, Man => GDP-Man (M01015)
  Juvenile hormone biosynthesis, insects, farnesyl-PP => juvenile hormone III (M01047)
  GDP-Man biosynthesis, Fru-6P => GDP-Man (M01000)
